One subsystem of 4_gapfilling_aucome (AuReMe/MeneVal), a genome-scale metabolic model of an organism or community that the file does not name: 12 reactions and 31 genes.

1. Transketolase 1
   D-sedoheptulose 7-phosphate + D-glyceraldehyde 3-phosphate ⇌ D-ribose 5-phosphate + D-xylulose 5-phosphate  (cytosol)
   Genes: (c2990) or (c4759) or (c3520) or (c4759 and c2990)

2. Ribose 5-phosphate isomerase A
   D-ribose 5-phosphate ⇌ D-ribulose 5-phosphate  (cytosol)
   Genes: (c3495) or (c5096)

3. Ribulose-phosphate 3-epimerase
   D-ribulose 5-phosphate ⇌ D-xylulose 5-phosphate  (cytosol)
   Genes: (c4156) or (c5091)

4. Enolase
   2-phospho-D-glycerate ⇌ H2O + phosphoenolpyruvate  (cytosol)
   Genes: (c1971) or (c3344) or (c4920)

5. Pyruvate kinase I
   H+ + phosphoenolpyruvate + ADP → pyruvate + ATP  (cytosol)
   Genes: (c2268) or (c2071)

6. Probable phosphoglycerate mutase 2
   2-phospho-D-glycerate ⇌ 3-phospho-D-glycerate  (cytosol)
   Genes: (c4438) or (c0831) or (c5482)

7. Phosphoglycerate kinase
   3-phospho-D-glycerate + ATP ⇌ 3-phospho-D-glyceroyl phosphate + ADP  (cytosol)
   Genes: c3504

8. Glyceraldehyde 3-phosphate dehydrogenase A
   D-glyceraldehyde 3-phosphate + phosphate + NAD+ ⇌ H+ + 3-phospho-D-glyceroyl phosphate + NADH  (cytosol)
   Genes: (c2184) or (c1843)

9. Acetate kinase
   ATP + acetate ⇌ ADP + acetyl phosphate  (cytosol)
   Genes: (c4530) or (c2838)

10. Glucokinase
   D-glucopyranose + ATP → D-glucopyranose 6-phosphate + ADP + H+  (cytosol)
   Genes: (c1394) or (c1657) or (c2927) or (c3976) or (c1658) or (c0751) or (c1985)

11. Glucose-6-phosphate isomerase
   D-glucopyranose 6-phosphate ⇌ β-D-fructofuranose 6-phosphate  (cytosol)
   Genes: c4991

12. Transaldolase B
   D-sedoheptulose 7-phosphate + D-glyceraldehyde 3-phosphate ⇌ β-D-fructofuranose 6-phosphate + D-erythrose 4-phosphate  (cytosol)
   Genes: (c2989) or (c0012) or (c0910)

Subsystem: Bifidobacterium shunt